Generated by homology with MetaCyc database (JunGeng/Microbiota-D3): partial TCA cycle (obligate autotrophs)
Organism: Amedibacillus dolichus DSM 3991
4 reactions and 3 genes.

1. glutamate dehydrogenase 1 (NADP-dependent);glutamate dehydrogenase 2 (NADP-dependent);glutamate dehydrogenase (NADP-dependent);L-glutamate:NADP+ oxidoreductase (deaminating), EC 1.4.1.4
   L-glutamate + NADP+ + H2O <=> 2-oxoglutarate + ammonium + NADPH + H+  (system)
   Genes: gdhA

2. citrate synthase, EC 2.3.3.16, 2.3.3.1
   acetyl-CoA + oxaloacetate + H2O => citrate + CoA + H+  (system)
   Genes: EUBDOL_RS08240

3. citrate hydro-lyase;citrate dehydratase;citrate hydro-lyase (cis-aconitate-forming);aconitase;aconitate hydratase;Cytoplasmic aconitate hydratase
   citrate <=> cis-aconitate + H2O  (system)
   Genes: EUBDOL_RS08235

4. D-threo-isocitrate hydro-lyase (cis-aconitate-forming);aconitate hydratase;aconitase
   cis-aconitate + H2O <=> D-threo-isocitrate  (system)
   Genes: EUBDOL_RS08235

Genes: gdhA, EUBDOL_RS08240, EUBDOL_RS08235